One subsystem of AGORA2 Salmonella enterica subsp enterica serovar Newport str CVM 19536, a genome-scale metabolic model of Salmonella enterica subsp enterica serovar Newport str CVM 19536, version 2.01: 203 reactions and 67 genes (part 2 of 2).

103. anteisoheptadecanoyl-phosphatidylserine decarboxylase, EC 4.1.1.65
   H+ + Phosphatidylserine (14-methyl-hexadecanoyl, anteiso-C17) → CO2 + Phosphatidylethanolamine (14-methyl-hexadecanoyl, anteiso-C17)  (cytosol)
   Genes: SEEN536_RS39825
   MetaNetX MNXR28690

104. isotetradecanoyl-glycerol-3-phosphate O-acyltransferase, EC 2.3.1.15
   Glycerol 3-phosphate + H+ + fa1coa,Iso-C14:0 CoA Isotetradecanoyl-CoA → 1-isotetradecanoyl-sn-glycerol 3-phosphate (12-methyl-tridecanoyl, iso-C14) + CoA  (cytosol)
   Genes: (WP_001272784.1 or SEEN536_RS41090) or (SEEN536_RS36160 and SEEN536_RS30690)
   MetaNetX MNXR28664

105. isotetradecanoyl-1-acylglycerol-3-phosphate O-acyltransferase, EC 2.3.1.51
   1-isotetradecanoyl-sn-glycerol 3-phosphate (12-methyl-tridecanoyl, iso-C14) + fa1coa,Iso-C14:0 CoA Isotetradecanoyl-CoA → CoA + H+ + 1,2-diisotetradecanoyl-sn-glycerol 3-phosphate (12-methyl-tridecanoyl, iso-C14)  (cytosol)
   Genes: WP_000965730.1 or SEEN536_RS30520
   MetaNetX MNXR28673

106. isotetradecanoyl-phosphatidate cytidylyltransferase, EC 2.7.7.41
   CTP + H+ + 1,2-diisotetradecanoyl-sn-glycerol 3-phosphate (12-methyl-tridecanoyl, iso-C14) → CDP-1,2-diisotetradecanoylglycerol (12-methyl-tridecanoyl, iso-C14) + Diphosphate  (cytosol)
   Genes: WP_000922422.1 or SEEN536_RS27440
   MetaNetX MNXR80503

107. isotetradecanoyl-CDPdiacylglycerolsn-glycerol-3-phosphate 3-phosphatidyltransferase, EC 2.7.8.5
   CDP-1,2-diisotetradecanoylglycerol (12-methyl-tridecanoyl, iso-C14) + Glycerol 3-phosphate → CMP + H+ + Phosphatidylglycerophosphate (12-methyltridecanoyl, iso-C14)  (cytosol)
   Genes: SEEN536_RS34340 or WP_001160192.1
   MetaNetX MNXR28718

108. isotetradecanoyl-Phosphatidylglycerophosphate phosphohydrolase, EC 3.1.3.27
   H2O + Phosphatidylglycerophosphate (12-methyltridecanoyl, iso-C14) → Phosphatidylglycerol (12-methyltridecanoyl, iso-C14) + phosphate  (cytosol)
   Genes: (WP_000154063.1 or SEEN536_RS37950) or (WP_000948651.1 or SEEN536_RS33205)
   MetaNetX MNXR28724

109. isotetradecanoyl-CDPdiacylglycerol-serine O-phosphatidyltransferase, EC 2.7.8.8
   CDP-1,2-diisotetradecanoylglycerol (12-methyl-tridecanoyl, iso-C14) + L-serine → CMP + H+ + Phosphatidylserine (12-methyl-tridecanoyl, iso-C14)  (cytosol)
   Genes: SEEN536_RS28445
   MetaNetX MNXR28685

110. isotetradecanoyl-phosphatidylserine decarboxylase, EC 4.1.1.65
   H+ + Phosphatidylserine (12-methyl-tridecanoyl, iso-C14) → CO2 + Phosphatidylethanolamine (12-methyl-tridecanoyl, iso-C14)  (cytosol)
   Genes: SEEN536_RS39825
   MetaNetX MNXR28691

111. isopentadecanoyl-glycerol-3-phosphate O-acyltransferase, EC 2.3.1.15
   Glycerol 3-phosphate + H+ + fa3coa,Iso-C15:0 CoA Isopentadecanoyl-CoA → 1-isopentadecanoyl-sn-glycerol 3-phosphate (13-methyl-tetradecanoyl, iso-C15) + CoA  (cytosol)
   Genes: (WP_001272784.1 or SEEN536_RS41090) or (SEEN536_RS30690 and SEEN536_RS36160)
   MetaNetX MNXR28665

112. isopentadecanoyl-1-acylglycerol-3-phosphate O-acyltransferase, EC 2.3.1.51
   1-isopentadecanoyl-sn-glycerol 3-phosphate (13-methyl-tetradecanoyl, iso-C15) + fa3coa,Iso-C15:0 CoA Isopentadecanoyl-CoA → CoA + H+ + 1,2-diisopentadecanoyl-sn-glycerol 3-phosphate (13-methyl-tetradecanoyl, iso-C15)  (cytosol)
   Genes: SEEN536_RS30520 or WP_000965730.1
   MetaNetX MNXR28674

113. isopentadecanoyl-phosphatidate cytidylyltransferase, EC 2.7.7.41
   CTP + H+ + 1,2-diisopentadecanoyl-sn-glycerol 3-phosphate (13-methyl-tetradecanoyl, iso-C15) → CDP-1,2-diisopentadecanoylglycerol (13-methyl-tetradecanoyl, iso-C15) + Diphosphate  (cytosol)
   Genes: WP_000922422.1 or SEEN536_RS27440
   MetaNetX MNXR80504

114. isopentadecanoyl-CDPdiacylglycerolsn-glycerol-3-phosphate 3-phosphatidyltransferase, EC 2.7.8.5
   CDP-1,2-diisopentadecanoylglycerol (13-methyl-tetradecanoyl, iso-C15) + Glycerol 3-phosphate → CMP + H+ + Phosphatidylglycerophosphate (13-methyltetradecanoyl, iso-C15)  (cytosol)
   Genes: SEEN536_RS34340 or WP_001160192.1
   MetaNetX MNXR28719

115. isopentadecanoyl-Phosphatidylglycerophosphate phosphohydrolase, EC 3.1.3.27
   H2O + Phosphatidylglycerophosphate (13-methyltetradecanoyl, iso-C15) → Phosphatidylglycerol (13-methyltetradecanoyl, iso-C15) + phosphate  (cytosol)
   Genes: (WP_000154063.1 or SEEN536_RS37950) or (WP_000948651.1 or SEEN536_RS33205)
   MetaNetX MNXR28725

116. isopentadecanoyl-CDPdiacylglycerol-serine O-phosphatidyltransferase, EC 2.7.8.8
   CDP-1,2-diisopentadecanoylglycerol (13-methyl-tetradecanoyl, iso-C15) + L-serine → CMP + H+ + Phosphatidylserine (13-methyl-tetradecanoyl, iso-C15)  (cytosol)
   Genes: SEEN536_RS28445
   MetaNetX MNXR28686

117. isopentadecanoyl-phosphatidylserine decarboxylase, EC 4.1.1.65
   H+ + Phosphatidylserine (13-methyl-tetradecanoyl, iso-C15) → CO2 + Phosphatidylethanolamine (13-methyl-tetradecanoyl, iso-C15)  (cytosol)
   Genes: SEEN536_RS39825
   MetaNetX MNXR28692

118. isohexadecanoyl-glycerol-3-phosphate O-acyltransferase, EC 2.3.1.15
   Glycerol 3-phosphate + H+ + fa6coa,Iso-C16:0 CoA Isohexadecanoyl-CoA → 1-isohexadecanoyl-sn-glycerol 3-phosphate (14-methyl-pentadecanoyl, iso-C16) + CoA  (cytosol)
   Genes: (SEEN536_RS41090 or WP_001272784.1) or (SEEN536_RS36160 and SEEN536_RS30690)
   MetaNetX MNXR28667

119. isohexadecanoyl-1-acylglycerol-3-phosphate O-acyltransferase, EC 2.3.1.51
   1-isohexadecanoyl-sn-glycerol 3-phosphate (14-methyl-pentadecanoyl, iso-C16) + fa6coa,Iso-C16:0 CoA Isohexadecanoyl-CoA → CoA + H+ + 1,2-diisohexadecanoyl-sn-glycerol 3-phosphate (14-methyl-pentadecanoyl, iso-C16)  (cytosol)
   Genes: WP_000965730.1 or SEEN536_RS30520
   MetaNetX MNXR28676

120. isohexadecanoyl-phosphatidate cytidylyltransferase, EC 2.7.7.41
   CTP + H+ + 1,2-diisohexadecanoyl-sn-glycerol 3-phosphate (14-methyl-pentadecanoyl, iso-C16) → CDP-1,2-diisohexadecanoylglycerol (14-methyl-pentadecanoyl, iso-C16) + Diphosphate  (cytosol)
   Genes: WP_000922422.1 or SEEN536_RS27440
   MetaNetX MNXR80506

121. isohexadecanoyl-CDPdiacylglycerolsn-glycerol-3-phosphate 3-phosphatidyltransferase, EC 2.7.8.5
   CDP-1,2-diisohexadecanoylglycerol (14-methyl-pentadecanoyl, iso-C16) + Glycerol 3-phosphate → CMP + H+ + Phosphatidylglycerophosphate (14-methylpentadecanoyl, iso-C16)  (cytosol)
   Genes: WP_001160192.1 or SEEN536_RS34340
   MetaNetX MNXR28721

122. isohexadecanoyl-Phosphatidylglycerophosphate phosphohydrolase, EC 3.1.3.27
   H2O + Phosphatidylglycerophosphate (14-methylpentadecanoyl, iso-C16) → Phosphatidylglycerol (14-methylpentadecanoyl, iso-C16) + phosphate  (cytosol)
   Genes: (WP_000154063.1 or SEEN536_RS37950) or (SEEN536_RS33205 or WP_000948651.1)
   MetaNetX MNXR28727

123. isohexadecanoyl-CDPdiacylglycerol-serine O-phosphatidyltransferase, EC 2.7.8.8
   CDP-1,2-diisohexadecanoylglycerol (14-methyl-pentadecanoyl, iso-C16) + L-serine → CMP + H+ + Phosphatidylserine (14-methyl-pentadecanoyl, iso-C16)  (cytosol)
   Genes: SEEN536_RS28445
   MetaNetX MNXR28688

124. isohexadecanoyl-phosphatidylserine decarboxylase, EC 4.1.1.65
   H+ + Phosphatidylserine (14-methyl-pentadecanoyl, iso-C16) → CO2 + Phosphatidylethanolamine (14-methyl-pentadecanoyl, iso-C16)  (cytosol)
   Genes: SEEN536_RS39825
   MetaNetX MNXR28694

125. isoheptadecanoyl-glycerol-3-phosphate O-acyltransferase, EC 2.3.1.15
   Glycerol 3-phosphate + fa11coa, Iso-C17:0 CoA Isoheptadecanoyl-CoA → 1-isoheptadecanoyl-sn-glycerol 3-phosphate (15-methyl-hexadecanoyl, iso-C17) + CoA  (cytosol)
   Genes: (SEEN536_RS41090 or WP_001272784.1) or (SEEN536_RS30690 and SEEN536_RS36160)
   MetaNetX MNXR28662

126. isoheptadecanoyl-1-acylglycerol-3-phosphate O-acyltransferase, EC 2.3.1.51
   1-isoheptadecanoyl-sn-glycerol 3-phosphate (15-methyl-hexadecanoyl, iso-C17) + fa11coa, Iso-C17:0 CoA Isoheptadecanoyl-CoA → CoA + 1,2-diisoheptadecanoyl-sn-glycerol 3-phosphate (15-methyl-hexadecanoyl, iso-C17)  (cytosol)
   Genes: WP_000965730.1 or SEEN536_RS30520
   MetaNetX MNXR28672

127. isoheptadecanoyl-phosphatidate cytidylyltransferase, EC 2.7.7.41
   CTP + H+ + 1,2-diisoheptadecanoyl-sn-glycerol 3-phosphate (15-methyl-hexadecanoyl, iso-C17) → CDP-1,2-diisoheptadecanoylglycerol (15-methyl-hexadecanoyl, iso-C17) + Diphosphate  (cytosol)
   Genes: WP_000922422.1 or SEEN536_RS27440
   MetaNetX MNXR80501

128. isoheptadecanoyl-CDPdiacylglycerolsn-glycerol-3-phosphate 3-phosphatidyltransferase, EC 2.7.8.5
   CDP-1,2-diisoheptadecanoylglycerol (15-methyl-hexadecanoyl, iso-C17) + Glycerol 3-phosphate → CMP + H+ + Phosphatidylglycerophosphate (15-methyl-hexadecanoyl, iso-C17)  (cytosol)
   Genes: SEEN536_RS34340 or WP_001160192.1
   MetaNetX MNXR28716

129. isoheptadecanoyl-Phosphatidylglycerophosphate phosphohydrolase, EC 3.1.3.27
   H2O + Phosphatidylglycerophosphate (15-methyl-hexadecanoyl, iso-C17) → Phosphatidylglycerol (15-methyl-hexadecanoyl, iso-C17) + phosphate  (cytosol)
   Genes: (SEEN536_RS37950 or WP_000154063.1) or (SEEN536_RS33205 or WP_000948651.1)
   MetaNetX MNXR28722

130. isoheptadecanoyl-CDPdiacylglycerol-serine O-phosphatidyltransferase, EC 2.7.8.8
   CDP-1,2-diisoheptadecanoylglycerol (15-methyl-hexadecanoyl, iso-C17) + L-serine → CMP + H+ + Phosphatidylserine (15-methyl-hexadecanoyl, iso-C17)  (cytosol)
   Genes: SEEN536_RS28445
   MetaNetX MNXR28683

131. isoheptadecanoyl-phosphatidylserine decarboxylase, EC 4.1.1.65
   H+ + Phosphatidylserine (15-methyl-hexadecanoyl, iso-C17) → CO2 + Phosphatidylethanolamine (15-methyl-hexadecanoyl, iso-C17)  (cytosol)
   Genes: SEEN536_RS39825
   MetaNetX MNXR28689

132. Glycerol-3-Phosphate Dehydrogenase (NAD), EC 1.1.1.94
   Glycerol 3-phosphate + NAD+ ⇌ Dihydroxyacetone phosphate + H+ + NADH  (cytosol)
   Genes: SEEN536_RS25065 or SEEN536_RS25065
   MetaNetX MNXR2438

133. Alkaline Phosphatase, EC 3.1.3.1
   Dihydroxyacetone phosphate + H2O → glycerone + phosphate  (cytosol)
   Genes: WP_000217910.1 or WP_000985570.1 or WP_031606651.1
   MetaNetX MNXR662

134. Acyl-CoA:glycerone-phosphate O-acyltransferase
   Acyl coenzyme A + Dihydroxyacetone phosphate ⇌ 1-acylglycerone 3-phosphate(2-) + CoA + H+  (cytosol)
   Genes: SEEN536_RS41345 or WP_001122767.1

135. glycerol-3-phosphate dehydrogenase (NADP), EC 1.1.1.94
   Glycerol 3-phosphate + NADP+ → Dihydroxyacetone phosphate + H+ + NADPH  (cytosol)
   Genes: SEEN536_RS25065 or SEEN536_RS25065
   Rhea 11099; KEGG R00844; MetaNetX MNXR99877

136. glycerol-3-phosphate dehydrogenase (ubiquinone-8), EC 1.1.99.5
   Glycerol 3-phosphate + Ubiquinone-8 → Dihydroxyacetone phosphate + Ubiquinol-8  (cytosol)
   Genes: WP_000448185.1
   MetaNetX MNXR69074

137. glycerol-3-phosphate dehydrogenase (menaquinone-8), EC 1.1.99.5
   Glycerol 3-phosphate + Menaquinone 8 → Dihydroxyacetone phosphate + Menaquinol 8  (cytosol)
   Genes: SEEN536_RS43145 or ((WP_000667146.1 or SEEN536_RS41505) and SEEN536_RS41500)
   MetaNetX MNXR26706

138. glycerol-3-phosphate dehydrogenase (demethylmenaquinone-8), EC 1.1.99.5
   2-Demethylmenaquinone 8 + Glycerol 3-phosphate → 2-Demethylmenaquinol 8 + Dihydroxyacetone phosphate  (cytosol)
   Genes: SEEN536_RS43145 or ((WP_000667146.1 or SEEN536_RS41505) and SEEN536_RS41500)
   MetaNetX MNXR69075

139. glycerol 3 phosphate dehydrogenase FAD irreversible
   FAD + Glycerol 3-phosphate → Dihydroxyacetone phosphate + FADH2  (cytosol)
   Genes: (SEEN536_RS41505 or WP_000667146.1) or SEEN536_RS43145 or SEEN536_RS41500 or WP_000448185.1

140. Phosphatidylserine syntase (n-C14:0), EC 2.7.8.8
   CDP-1,2-ditetradecanoylglycerol + L-serine → CMP + H+ + phosphatidylserine (ditetradecanoyl, n-C14:0)  (cytosol)
   Genes: SEEN536_RS28445
   MetaNetX MNXR69813

141. Phosphatidylserine decarboxylase (n-C14:0), EC 4.1.1.65
   H+ + phosphatidylserine (ditetradecanoyl, n-C14:0) → CO2 + phosphatidylethanolamine (ditetradecanoyl, n-C14:0)  (cytosol)
   Genes: SEEN536_RS39825
   MetaNetX MNXR69802

142. N-Acyl-L-amino-acid amidohydrolase
   N-Acyl-L-amino acid + H2O ⇌ R total + H+ + L-2-Amino acid  (cytosol)
   Genes: WP_001277826.1

143. 6-carboxyhexanoate-CoA ligase, EC 6.2.1.14
   ATP + CoA + Pimelate → AMP + Pimeloyl-CoA + Diphosphate  (cytosol)
   MetaNetX MNXR1141

144. diacylglycerol kinase (n-C12:0), EC 2.7.1.107
   1,2-Diacyl-sn-glycerol (didodecanoyl, n-C12:0) + ATP → ADP + H+ + 1,2-didodecanoyl-sn-glycerol 3-phosphate  (cytosol)
   Genes: WP_000002900.1 or SEEN536_RS41085
   MetaNetX MNXR94179

145. diacylglycerol kinase (n-C14:0), EC 2.7.1.107
   1,2-Diacyl-sn-glycerol (ditetradecanoyl, n-C14:0) + ATP → ADP + H+ + 1,2-ditetradecanoyl-sn-glycerol 3-phosphate  (cytosol)
   Genes: SEEN536_RS41085 or WP_000002900.1
   MetaNetX MNXR94180

146. diacylglycerol kinase (n-C14:1), EC 2.7.1.107
   1,2-Diacyl-sn-glycerol (ditetradec-7-enoyl, n-C14:1) + ATP → ADP + H+ + 1,2-ditetradec-7-enoyl-sn-glycerol 3-phosphate  (cytosol)
   Genes: WP_000002900.1 or SEEN536_RS41085
   MetaNetX MNXR94181

147. diacylglycerol kinase (n-C16:0), EC 2.7.1.107
   1,2-Diacyl-sn-glycerol (dihexadecanoyl, n-C16:0) + ATP → ADP + H+ + 1,2-dihexadecanoyl-sn-glycerol 3-phosphate  (cytosol)
   Genes: SEEN536_RS41085 or WP_000002900.1
   MetaNetX MNXR82117

148. diacylglycerol kinase (n-C16:1), EC 2.7.1.107
   1,2-Diacyl-sn-glycerol (dihexadec-9-enoyl, n-C16:1) + ATP → ADP + H+ + 1,2-dihexadec-9-enoyl-sn-glycerol 3-phosphate  (cytosol)
   Genes: SEEN536_RS41085 or WP_000002900.1
   MetaNetX MNXR94182

149. diacylglycerol kinase (n-C18:0), EC 2.7.1.107
   1,2-Diacyl-sn-glycerol (dioctadecanoyl, n-C18:0) + ATP → ADP + H+ + 1,2-dioctadecanoyl-sn-glycerol 3-phosphate  (cytosol)
   Genes: SEEN536_RS41085 or WP_000002900.1
   MetaNetX MNXR94183

150. diacylglycerol kinase (n-C18:1), EC 2.7.1.107
   1,2-Diacyl-sn-glycerol (dioctadec-11-enoyl, n-C18:1) + ATP → ADP + H+ + 1,2-dioctadec-11-enoyl-sn-glycerol 3-phosphate  (cytosol)
   Genes: SEEN536_RS41085 or WP_000002900.1
   MetaNetX MNXR94184

151. Ethanolamine-Phosphate Cytidylyltransferase, EC 2.7.7.14
   (2-Aminoethyl)phosphonate + CTP + H+ → CMP-2-aminoethylphosphonate + Diphosphate  (cytosol)
   Genes: SEEN536_RS38690

152. Glycerophosphodiester Phosphodiesterase (Glycerophosphocholine), EC 3.1.4.2, 3.1.4.46
   sn-Glycero-3-phosphocholine + H2O → Choline + Glycerol 3-phosphate + H+  (cytosol)
   Genes: (WP_000073547.1 or SEEN536_RS43015 or WP_000858952.1) or SEEN536_RS41490
   Rhea 16064; KEGG R01030; MetaNetX MNXR100410

153. Choline dehydrogenase (NADP)
   Choline + NADP+ ⇌ betaine aldehyde + H+ + NADPH  (cytosol)
   Genes: SEEN536_RS44160 or WP_000864924.1 or WP_000152557.1 or SEEN536_RS33390 or SEEN536_RS32515

154. Phosphatidylcholine:Sterol O-Acyltransferase, EC 2.3.1.43
   cholesterol + Phosphatidylcholine → lysophosphatidylcholine + cholesterol ester  (cytosol)
   Genes: SEEN536_RS25910 or WP_000118945.1
   Rhea 21207; KEGG R02114

155. Lysolecithin 2,3-acylmutase
   2-Acyl-Sn-Glycero-3-Phosphocholine ⇌ lysophosphatidylcholine  (cytosol)
   Genes: SEEN536_RS31085 or WP_000071169.1

156. anteisoheptadecanoyl-Diacylglycerol kinase, EC 2.7.1.107
   1,2-Dianteisoheptadecanoyl-sn-glycerol + ATP → ADP + H+ + 1,2-dianteisoheptadecanoyl-sn-glycerol 3-phosphate (14-methyl-hexadecanoyl, anteiso-C17)  (cytosol)
   Genes: SEEN536_RS41085 or WP_000002900.1
   MetaNetX MNXR28711

157. anteisopentadecanoyl-Diacylglycerol kinase, EC 2.7.1.107
   1,2-Dianteisopentadecanoyl-sn-glycerol + ATP → ADP + H+ + 1,2-dianteisopentadecanoyl-sn-glycerol 3-phosphate (12-methyl-tetradecanoyl, anteiso-C15)  (cytosol)
   Genes: SEEN536_RS41085 or WP_000002900.1
   MetaNetX MNXR28714

158. isoheptadecanoyl-Diacylglycerol kinase, EC 2.7.1.107
   1,2-Diisoheptadecanoyl-sn-glycerol + ATP → ADP + H+ + 1,2-diisoheptadecanoyl-sn-glycerol 3-phosphate (15-methyl-hexadecanoyl, iso-C17)  (cytosol)
   Genes: SEEN536_RS41085 or WP_000002900.1
   MetaNetX MNXR28710

159. isohexadecanoyl-Diacylglycerol kinase, EC 2.7.1.107
   1,2-Diisohexadecanoyl-sn-glycerol + ATP → ADP + H+ + 1,2-diisohexadecanoyl-sn-glycerol 3-phosphate (14-methyl-pentadecanoyl, iso-C16)  (cytosol)
   Genes: SEEN536_RS41085 or WP_000002900.1
   MetaNetX MNXR28715

160. isopentadecanoyl-Diacylglycerol kinase, EC 2.7.1.107
   1,2-Diisopentadecanoyl-sn-glycerol + ATP → ADP + H+ + 1,2-diisopentadecanoyl-sn-glycerol 3-phosphate (13-methyl-tetradecanoyl, iso-C15)  (cytosol)
   Genes: WP_000002900.1 or SEEN536_RS41085
   MetaNetX MNXR28713

161. isotetradecanoyl-Diacylglycerol kinase, EC 2.7.1.107
   1,2-Diisotetradecanoyl-sn-glycerol + ATP → ADP + H+ + 1,2-diisotetradecanoyl-sn-glycerol 3-phosphate (12-methyl-tridecanoyl, iso-C14)  (cytosol)
   Genes: SEEN536_RS41085 or WP_000002900.1
   MetaNetX MNXR28712

162. Lysophospholipase L1 (2-acylglycerophosphoethanolamine, n-C12:0), EC 3.1.1.5
   1-Acyl-sn-glycero-3-phosphoethanolamine (n-C12:0) + H2O → laurate + sn-Glycero-3-phosphoethanolamine + H+  (cytosol)
   Genes: WP_000487685.1 or SEEN536_RS28595
   MetaNetX MNXR94194

163. Glycerophosphodiester phosphodiesterase (Glycerophosphoethanolamine), EC 3.1.4.46
   sn-Glycero-3-phosphoethanolamine + H2O → Ethanolamine + Glycerol 3-phosphate + H+  (cytosol)
   Genes: (WP_000858952.1 or WP_000073547.1 or SEEN536_RS43015) or SEEN536_RS41490
   MetaNetX MNXR2803

164. Lysophospholipase L1 (2-acylglycerophosphoethanolamine, n-C14:0), EC 3.1.1.5
   1-Acyl-sn-glycero-3-phosphoethanolamine (n-C14:0) + H2O → sn-Glycero-3-phosphoethanolamine + H+ + tetradecanoate (n-C14:0)  (cytosol)
   Genes: WP_000487685.1 or SEEN536_RS28595
   MetaNetX MNXR3277

165. Lysophospholipase L1 (2-acylglycerophosphoethanolamine, n-C14:1), EC 3.1.1.5
   1-Acyl-sn-glycero-3-phosphoethanolamine (n-C14:1) + H2O → sn-Glycero-3-phosphoethanolamine + H+ + tetradecenoate (n-C14:1)  (cytosol)
   Genes: WP_000487685.1 or SEEN536_RS28595
   MetaNetX MNXR94195

166. Lysophospholipase L1 (2-acylglycerophosphoethanolamine, n-C16:0), EC 3.1.1.5
   1-Acyl-sn-glycero-3-phosphoethanolamine (n-C16:0) + H2O → sn-Glycero-3-phosphoethanolamine + H+ + Hexadecanoate (n-C16:0)  (cytosol)
   Genes: SEEN536_RS28595 or WP_000487685.1
   MetaNetX MNXR3279

167. Lysophospholipase L1 (2-acylglycerophosphoethanolamine, n-C16:1), EC 3.1.1.5
   1-Acyl-sn-glycero-3-phosphoethanolamine (n-C16:1) + H2O → sn-Glycero-3-phosphoethanolamine + H+ + Hexadecenoate (n-C16:1)  (cytosol)
   Genes: SEEN536_RS28595 or WP_000487685.1
   MetaNetX MNXR94196

168. Lysophospholipase L1 (2-acylglycerophosphoethanolamine, n-C18:0), EC 3.1.1.5
   1-Acyl-sn-glycero-3-phosphoethanolamine (n-C18:0) + H2O → sn-Glycero-3-phosphoethanolamine + H+ + octadecanoate (n-C18:0)  (cytosol)
   Genes: SEEN536_RS28595 or WP_000487685.1
   MetaNetX MNXR80382

169. Lysophospholipase L1 (2-acylglycerophosphoethanolamine, n-C18:1), EC 3.1.1.5
   1-Acyl-sn-glycero-3-phosphoethanolamine (n-C18:1) + H2O → sn-Glycero-3-phosphoethanolamine + H+ + octadecenoate (n-C18:1)  (cytosol)
   Genes: WP_000487685.1 or SEEN536_RS28595
   MetaNetX MNXR80383

170. Lysophospholipase L1 (2-acylglycerophosphoglycerol, n-C12:0), EC 3.1.1.5
   1-Acyl-sn-glycero-3-phosphoglycerol (n-C12:0) + H2O → laurate + Glycerophosphoglycerol + H+  (cytosol)
   Genes: WP_000487685.1 or SEEN536_RS28595
   MetaNetX MNXR94197

171. Glycerophosphodiester phosphodiesterase (Glycerophosphoglycerol), EC 3.1.4.46
   Glycerophosphoglycerol + H2O → Glycerol 3-phosphate + Glycerol + H+  (cytosol)
   Genes: (WP_000073547.1 or SEEN536_RS43015 or WP_000858952.1) or SEEN536_RS41490
   MetaNetX MNXR69183

172. Lysophospholipase L1 (2-acylglycerophosphoglycerol, n-C14:0), EC 3.1.1.5
   1-Acyl-sn-glycero-3-phosphoglycerol (n-C14:0) + H2O → Glycerophosphoglycerol + H+ + tetradecanoate (n-C14:0)  (cytosol)
   Genes: SEEN536_RS28595 or WP_000487685.1
   MetaNetX MNXR94198

173. Lysophospholipase L1 (2-acylglycerophosphoglycerol, n-C14:1), EC 3.1.1.5
   1-Acyl-sn-glycero-3-phosphoglycerol (n-C14:1) + H2O → Glycerophosphoglycerol + H+ + tetradecenoate (n-C14:1)  (cytosol)
   Genes: WP_000487685.1 or SEEN536_RS28595
   MetaNetX MNXR94199

174. Lysophospholipase L1 (2-acylglycerophosphoglycerol, n-C16:0), EC 3.1.1.5
   1-Acyl-sn-glycero-3-phosphoglycerol (n-C16:0) + H2O → Glycerophosphoglycerol + H+ + Hexadecanoate (n-C16:0)  (cytosol)
   Genes: WP_000487685.1 or SEEN536_RS28595
   MetaNetX MNXR94200

175. Lysophospholipase L1 (2-acylglycerophosphoglycerol, n-C16:1), EC 3.1.1.5
   1-Acyl-sn-glycero-3-phosphoglycerol (n-C16:1) + H2O → Glycerophosphoglycerol + H+ + Hexadecenoate (n-C16:1)  (cytosol)
   Genes: SEEN536_RS28595 or WP_000487685.1
   MetaNetX MNXR94201

176. Lysophospholipase L1 (2-acylglycerophosphoglycerol, n-C18:0), EC 3.1.1.5
   1-Acyl-sn-glycero-3-phosphoglycerol (n-C18:0) + H2O → Glycerophosphoglycerol + H+ + octadecanoate (n-C18:0)  (cytosol)
   Genes: WP_000487685.1 or SEEN536_RS28595
   MetaNetX MNXR94202

177. Lysophospholipase L1 (2-acylglycerophosphoglycerol, n-C18:1), EC 3.1.1.5
   1-Acyl-sn-glycero-3-phosphoglycerol (n-C18:1) + H2O → Glycerophosphoglycerol + H+ + octadecenoate (n-C18:1)  (cytosol)
   Genes: WP_000487685.1 or SEEN536_RS28595
   MetaNetX MNXR69346

178. Lysophospholipase L2 (2-acylglycerophosphotidate, n-C12:0), EC 3.1.1.5
   2-dodecanoyl-sn-glycerol 3-phosphate + H2O → laurate + Glycerol 3-phosphate + 2 H+  (cytosol)
   Genes: WP_000487685.1 or SEEN536_RS28595
   MetaNetX MNXR69347

179. Lysophospholipase L2 (2-acylglycerophosphotidate, n-C14:0), EC 3.1.1.5
   2-tetradecanoyl-sn-glycerol 3-phosphate + H2O → Glycerol 3-phosphate + 2 H+ + tetradecanoate (n-C14:0)  (cytosol)
   Genes: WP_000487685.1 or SEEN536_RS28595
   MetaNetX MNXR69348

180. Lysophospholipase L2 (2-acylglycerophosphotidate, n-C14:1), EC 3.1.1.5
   2-tetradec-7-enoyl-sn-glycerol 3-phosphate + H2O → Glycerol 3-phosphate + 2 H+ + tetradecenoate (n-C14:1)  (cytosol)
   Genes: WP_000487685.1 or SEEN536_RS28595
   MetaNetX MNXR69349

181. Lysophospholipase L2 (2-acylglycerophosphotidate, n-C16:0), EC 3.1.1.5
   2-hexadecanoyl-sn-glycerol 3-phosphate + H2O → Glycerol 3-phosphate + 2 H+ + Hexadecanoate (n-C16:0)  (cytosol)
   Genes: WP_000487685.1 or SEEN536_RS28595
   MetaNetX MNXR83224

182. Lysophospholipase L2 (2-acylglycerophosphotidate, n-C16:1), EC 3.1.1.5
   2-hexadec-9-enoyl-sn-glycerol 3-phosphate + H2O → Glycerol 3-phosphate + 2 H+ + Hexadecenoate (n-C16:1)  (cytosol)
   Genes: SEEN536_RS28595 or WP_000487685.1
   MetaNetX MNXR80385

183. Lysophospholipase L2 (2-acylglycerophosphotidate, n-C18:0), EC 3.1.1.5
   2-octadecanoyl-sn-glycerol 3-phosphate + H2O → Glycerol 3-phosphate + 2 H+ + octadecanoate (n-C18:0)  (cytosol)
   Genes: WP_000487685.1 or SEEN536_RS28595
   MetaNetX MNXR83225

184. Lysophospholipase L2 (2-acylglycerophosphotidate, n-C18:1), EC 3.1.1.5
   2-octadec-11-enoyl-sn-glycerol 3-phosphate + H2O → Glycerol 3-phosphate + 2 H+ + octadecenoate (n-C18:1)  (cytosol)
   Genes: SEEN536_RS28595 or WP_000487685.1
   MetaNetX MNXR69352

185. Lysophospholipase L2 (2-acylglycerophosphoethanolamine, n-C12:0), EC 3.1.1.5
   2-Acyl-sn-glycero-3-phosphoethanolamine (n-C12:0) + H2O → laurate + sn-Glycero-3-phosphoethanolamine + H+  (cytosol)
   Genes: SEEN536_RS28595 or WP_000487685.1
   MetaNetX MNXR94217

186. Lysophospholipase L2 (2-acylglycerophosphoethanolamine, n-C14:0), EC 3.1.1.5
   2-Acyl-sn-glycero-3-phosphoethanolamine (n-C14:0) + H2O → sn-Glycero-3-phosphoethanolamine + H+ + tetradecanoate (n-C14:0)  (cytosol)
   Genes: SEEN536_RS28595 or WP_000487685.1
   MetaNetX MNXR3312

187. Lysophospholipase L2 (2-acylglycerophosphoethanolamine, n-C14:1), EC 3.1.1.5
   2-Acyl-sn-glycero-3-phosphoethanolamine (n-C14:1) + H2O → sn-Glycero-3-phosphoethanolamine + H+ + tetradecenoate (n-C14:1)  (cytosol)
   Genes: SEEN536_RS28595 or WP_000487685.1
   MetaNetX MNXR94218

188. Lysophospholipase L2 (2-acylglycerophosphoethanolamine, n-C16:0), EC 3.1.1.5
   2-Acyl-sn-glycero-3-phosphoethanolamine (n-C16:0) + H2O → sn-Glycero-3-phosphoethanolamine + H+ + Hexadecanoate (n-C16:0)  (cytosol)
   Genes: WP_000487685.1 or SEEN536_RS28595
   MetaNetX MNXR69370

189. Lysophospholipase L2 (2-acylglycerophosphoethanolamine, n-C16:1), EC 3.1.1.5
   2-Acyl-sn-glycero-3-phosphoethanolamine (n-C16:1) + H2O → sn-Glycero-3-phosphoethanolamine + H+ + Hexadecenoate (n-C16:1)  (cytosol)
   Genes: SEEN536_RS28595 or WP_000487685.1
   MetaNetX MNXR94219

190. Lysophospholipase L2 (2-acylglycerophosphoethanolamine, n-C18:0), EC 3.1.1.5
   2-Acyl-sn-glycero-3-phosphoethanolamine (n-C18:0) + H2O → sn-Glycero-3-phosphoethanolamine + H+ + octadecanoate (n-C18:0)  (cytosol)
   Genes: WP_000487685.1 or SEEN536_RS28595
   MetaNetX MNXR69371

191. Lysophospholipase L2 (2-acylglycerophosphoethanolamine, n-C18:1), EC 3.1.1.5
   2-Acyl-sn-glycero-3-phosphoethanolamine (n-C18:1) + H2O → sn-Glycero-3-phosphoethanolamine + H+ + octadecenoate (n-C18:1)  (cytosol)
   Genes: SEEN536_RS28595 or WP_000487685.1
   MetaNetX MNXR94220

192. Lysophospholipase L2 (2-acylglycerophosphoglycerol, n-C12:0), EC 3.1.1.5
   2-Acyl-sn-glycero-3-phosphoglycerol (n-C12:0) + H2O → laurate + Glycerophosphoglycerol + H+  (cytosol)
   Genes: WP_000487685.1 or SEEN536_RS28595
   MetaNetX MNXR94221

193. Lysophospholipase L2 (2-acylglycerophosphoglycerol, n-C14:0), EC 3.1.1.5
   2-Acyl-sn-glycero-3-phosphoglycerol (n-C14:0) + H2O → Glycerophosphoglycerol + H+ + tetradecanoate (n-C14:0)  (cytosol)
   Genes: WP_000487685.1 or SEEN536_RS28595
   MetaNetX MNXR94222

194. Lysophospholipase L2 (2-acylglycerophosphoglycerol, n-C14:1), EC 3.1.1.5
   2-Acyl-sn-glycero-3-phosphoglycerol (n-C14:1) + H2O → Glycerophosphoglycerol + H+ + tetradecenoate (n-C14:1)  (cytosol)
   Genes: SEEN536_RS28595 or WP_000487685.1
   MetaNetX MNXR94223

195. Lysophospholipase L2 (2-acylglycerophosphoglycerol, n-C16:0), EC 3.1.1.5
   2-Acyl-sn-glycero-3-phosphoglycerol (n-C16:0) + H2O → Glycerophosphoglycerol + H+ + Hexadecanoate (n-C16:0)  (cytosol)
   Genes: WP_000487685.1 or SEEN536_RS28595
   MetaNetX MNXR94224

196. Lysophospholipase L2 (2-acylglycerophosphoglycerol, n-C16:1), EC 3.1.1.5
   2-Acyl-sn-glycero-3-phosphoglycerol (n-C16:1) + H2O → Glycerophosphoglycerol + H+ + Hexadecenoate (n-C16:1)  (cytosol)
   Genes: WP_000487685.1 or SEEN536_RS28595
   MetaNetX MNXR94225

197. Lysophospholipase L2 (2-acylglycerophosphoglycerol, n-C18:0), EC 3.1.1.5
   2-Acyl-sn-glycero-3-phosphoglycerol (n-C18:0) + H2O → Glycerophosphoglycerol + H+ + octadecanoate (n-C18:0)  (cytosol)
   Genes: WP_000487685.1 or SEEN536_RS28595
   MetaNetX MNXR94226

198. Lysophospholipase L2 (2-acylglycerophosphoglycerol, n-C18:1), EC 3.1.1.5
   2-Acyl-sn-glycero-3-phosphoglycerol (n-C18:1) + H2O → Glycerophosphoglycerol + H+ + octadecenoate (n-C18:1)  (cytosol)
   Genes: SEEN536_RS28595 or WP_000487685.1
   MetaNetX MNXR94227

199. Serine-phosphoethanolamine ethanolaminephosphohydrolase
   H2O + Serine phosphoethanolamine ⇌ O-phosphonatoethanaminium(1-) + H+ + L-serine  (cytosol)
   Genes: SEEN536_RS30570

200. Phosphoethanolamine Cytidyltransferase, EC 2.7.7.14
   CTP + O-phosphonatoethanaminium(1-) + H+ → CDP-ethanolamine(1-) + Diphosphate  (cytosol)
   Genes: SEEN536_RS38690
   Rhea 24595; KEGG R02038; MetaNetX MNXR102498

201. Alkyl Acylglycerol Phosphoethanolamine Transferase
   1-alkyl 2-acylglycerol + CDP-ethanolamine(1-) + H+ → 1-alkyl 2-acylglycerol 3-phosphoethanolamine + CMP + H2O  (cytosol)
   Genes: WP_000964138.1 or SEEN536_RS27095

202. S-Adenosyl-L-Methionine:Ethanolamine-Phosphate N-Methyltransferase, EC 2.1.1.103
   S-Adenosyl-L-methionine + O-phosphonatoethanaminium(1-) ⇌ N-methylethanolaminium phosphate(1-) + S-Adenosyl-L-homocysteine + H+  (cytosol)
   Genes: WP_000138967.1
   KEGG R02037; MetaNetX MNXR105345

203. CTP:N-methylethanolamine-phosphate cytidylyltransferase
   N-methylethanolaminium phosphate(1-) + CTP + H+ ⇌ CDP-N-methylethanolamine + Diphosphate  (cytosol)
   Genes: SEEN536_RS28870 or WP_000741641.1

Subsystem: Glycerophospholipid metabolism